De Novo Triacylglycerol Biosynthesis TG(20:0/18:1(9Z)/24:0) (SMP0152754, PW154423)

Organism: Bos taurus
Category: Metabolite Pathway / Metabolic
Propagated by homology from SMP0019092

Reactions among these elements
1. Dihydroxyacetone phosphate + NADH => Glycerol 3-phosphate + NAD; catalysed by Glycerol-3-phosphate dehydrogenase [NAD(+)], cytoplasmic (GPD1)
2. Eicosanoyl-CoA + Glycerol 3-phosphate => Coenzyme A + LysoPA(20:0/0:0); catalysed by Glycerol-3-phosphate acyltransferase (GNPAT)
3. LysoPA(20:0/0:0) + Oleoyl-CoA => Coenzyme A + PA(20:0/18:1(9Z)); catalysed by 1-Acyl-sn-glycerol-3-phosphate acyltransferase
4. PA(20:0/18:1(9Z)) + Water => DG(20:0/18:1(9Z)/0:0) + Phosphate; catalysed by Phosphatidate phosphatase
5. DG(20:0/18:1(9Z)/0:0) + Tetracosanoyl-CoA   => TG(20:0/18:1(9Z)/24:0) + Coenzyme A; catalysed by Diacylglycerol O-acyltransferase

Proteins
Glycerol-3-phosphate dehydrogenase [NAD(+)], cytoplasmic (GPD1, Q5EA88)

Metabolites
Coenzyme A; DG(20:0/18:1(9Z)/0:0); Dihydroxyacetone phosphate; Eicosanoyl-CoA; Glycerol 3-phosphate; Hydrogen Ion; LysoPA(20:0/0:0); NAD; NADH; Oleoyl-CoA; PA(20:0/18:1(9Z)); Phosphate; Tetracosanoyl-CoA  ; TG(20:0/18:1(9Z)/24:0); Water

Description
A triglyceride (TG, triacylglycerol, TAG, or triacylglyceride) is an ester derived from glycerol and three fatty acids. Triglycerides are the main constituents of body fat in humans and other animals, as well as vegetable fat. They are also present in the blood to enable the bidirectional transference of adipose fat and blood glucose from the liver, and are a major component of human skin oils. (Wikipedia) De novo biosynthesis of triglycerides is also known as the phosphatidic acid pathway, and it is mainly associated with the liver and adipose tissue. All membrane-localized enzymes are coloured dark green in the image. First, dihydroxyacetone phosphate (or glycerone phosphate) from glycolysis is used by the cytosolic enzyme glycerol-3-phosphate dehydrogenase [NAD(+)] to synthesize sn-glycerol 3-phosphate. Second, the mitochondrial outer membrane enzyme glycerol-3-phosphate acyltransferase esterifies an acyl-group to the sn-1 position of sn-glycerol 3-phosphate to form 1-acyl-sn-glycerol 3-phosphate (lysophosphatidic acid or LPA). The next three steps are localized to the endoplasmic reticulum membrane. The enzyme 1-acyl-sn-glycerol-3-phosphate acyltransferase converts LPA into phosphatidic acid (1,2-diacyl-sn-glycerol 3-phosphate) by esterifying an acyl-group to the sn-2 position of the glycerol backbone. Next, magnesium-dependent phosphatidate phosphatase catalyzes the conversion of phosphatidic acid into diacylglycerol. Last, the enzyme diacylglycerol O-acyltransferase synthesizes triacylglycerol from diacylglycerol and a fatty acyl-CoA.

References
PMID 16305752, PMID 16276094, PMID 11860120, PMID 19393038, PMID 11827942, PMID 12077321